AGORA2 Acinetobacter baumannii ABNIH1: Biotin metabolism
Organism: Acinetobacter baumannii ABNIH1
15 reactions and 8 genes.

reaction | equation | compartment | EC | gene rule | PMID
8-amino-7-oxononanoate synthase | L-alanine + H+ + Pimeloyl-CoA <=> 8-Amino-7-oxononanoate + CO2 + CoA | cytosol | 2.3.1.47 | - | -
adenosylmethionine-8-amino-7-oxononanoate transaminase | 8-Amino-7-oxononanoate + S-Adenosyl-L-methionine <=> S-Adenosyl-4-methylthio-2-oxobutanoate + 7,8-Diaminononanoate | cytosol | 2.6.1.62 | 992402.3.2047.peg | -
dethiobiotin synthase | ATP + CO2 + 7,8-Diaminononanoate => ADP + Dethiobiotin + 3 H+ + phosphate | cytosol | 6.3.3.3 | 992402.3.2044.peg | -
Biotin synthase | S-Adenosyl-L-methionine + Dethiobiotin + Sulfur => Biotin + 5-Deoxyadenosine + H+ + L-methionine | cytosol | 2.8.1.6 | 992402.3.1243.peg | -
biotin-carboxyl-carrier-protein:carbon-dioxide ligase (ADP-forming) | Holocarboxylase (biotin covalent bound to Lys residue of apoC) + ATP + Bicarbonate => ADP + Carboxybiotin-carboxyl-carrier protein + H+ + phosphate | cytosol | - | (ABNIH1_RS25375 or ABNIH1_RS36685) and unknown genes and (ABNIH1_RS36680 or ABNIH1_RS25375) | -
Malonyl-CoA methyltransferase BioC | S-Adenosyl-L-methionine + Malonyl-CoA => S-Adenosyl-L-homocysteine + Malonyl-CoA methyl ester | cytosol | 2.1.1.197 | - | -
Malonyl-CoA condensation catalyzed by FabH | H+ + Malonyl-[acyl-carrier protein] + Malonyl-CoA methyl ester => 3-ketoglutaryl-ACP methyl ester + CO2 + CoA | cytosol | - | - | -
3-ketoacyl-ACP-reductase (FabG) | 3-ketoglutaryl-ACP methyl ester + H+ + NADPH => 3-hydroxyglutaryl-ACP methyl ester + NADP+ | cytosol | - | - | -
3-hydroxyacyl-ACP-dehydratase (FabZ) | 3-hydroxyglutaryl-ACP methyl ester => Enoylglutaryl-ACP methyl ester + H2O | cytosol | - | - | -
Enoyl-ACP-reductase (FabI) | Enoylglutaryl-ACP methyl ester + H+ + NADPH => Glutaryl-ACP methyl ester + NADP+ | cytosol | - | - | -
Glutaryl-ACP condensation catalyzed by FabB or FabF | Glutaryl-ACP methyl ester + H+ + Malonyl-[acyl-carrier protein] => 3-ketopimeloyl-ACP methyl ester + acyl carrier protein + CO2 | cytosol | - | - | -
3-ketoacyl-ACP-reductase (FabG) | 3-ketopimeloyl-ACP methyl ester + H+ + NADPH => 3-hydroxypimeloyl-ACP methyl ester + NADP+ | cytosol | - | - | -
3-hydroxyacyl-ACP-dehydratase (FabZ) | 3-hydroxypimeloyl-ACP methyl ester => Enoylpimeloyl-ACP methyl ester + H2O | cytosol | - | - | -
Enoyl-ACP-reductase (FabI) | Enoylpimeloyl-ACP methyl ester + H+ + NADPH => NADP+ + Pimeloyl-ACP methyl ester | cytosol | - | - | -
Cleavage of ester from pimeloyl-ACP methyl ester (BioH) | H2O + Pimeloyl-ACP methyl ester => H+ + methanol + Pimeloyl-ACP | cytosol | 3.1.1.85 | 992402.3.1544_5.peg or 992402.3.2048_5.peg | -

Genes: 992402.3.2047.peg, ABNIH1_RS25375, ABNIH1_RS36685, ABNIH1_RS36680, 992402.3.1243.peg, 992402.3.2044.peg, 992402.3.1544_5.peg, 992402.3.2048_5.peg